Thiamine metabolism - Paenibacillus polymyxa M1
KEGG pathway ppo00730
Organism: Paenibacillus polymyxa M1 (Prokaryotes > Bacteria > Bacilli > Paenibacillus)
Projected from a reference pathway through KEGG orthologs, so not all of it need apply to this organism.
Class: Metabolism > Metabolism of cofactors and vitamins

[Thiamine salvage pathway, HMP/HET => TMP (module M00899, complete in this genome)]
1. 5-(2-Hydroxyethyl)-4-methylthiazole => 4-Methyl-5-(2-phosphooxyethyl)thiazole. ATP + 5-(2-Hydroxyethyl)-4-methylthiazole <=> ADP + 4-Methyl-5-(2-phosphooxyethyl)thiazole (R04448, EC 2.7.1.50). Catalysed by hydroxyethylthiazole kinase: thiM (PPM_3947).
2. New starting compound: 4-Amino-5-hydroxymethyl-2-methylpyrimidine => 4-Amino-2-methyl-5-(phosphooxymethyl)pyrimidine. ATP + 4-Amino-5-hydroxymethyl-2-methylpyrimidine <=> ADP + 4-Amino-2-methyl-5-(phosphooxymethyl)pyrimidine (R03471, EC 2.7.1.49). Catalysed by hydroxymethylpyrimidine/phosphomethylpyrimidine kinase: thiD1 (PPM_3948).
3. 4-Amino-2-methyl-5-(phosphooxymethyl)pyrimidine => 4-Amino-5-hydroxymethyl-2-methylpyrimidine diphosphate. ATP + 4-Amino-2-methyl-5-(phosphooxymethyl)pyrimidine <=> ADP + 4-Amino-5-hydroxymethyl-2-methylpyrimidine diphosphate (R04509, EC 2.7.4.7). Catalysed by hydroxymethylpyrimidine/phosphomethylpyrimidine kinase: thiD1.
4. 4-Amino-5-hydroxymethyl-2-methylpyrimidine diphosphate + 4-Methyl-5-(2-phosphooxyethyl)thiazole => Thiamin monophosphate. 4-Amino-5-hydroxymethyl-2-methylpyrimidine diphosphate + 4-Methyl-5-(2-phosphooxyethyl)thiazole <=> Diphosphate + Thiamin monophosphate (R03223, EC 2.5.1.3). Catalysed by thiamine-phosphate pyrophosphorylase: thiE (PPM_3949).

[Thiamine biosynthesis, prokaryotes, AIR (+ DXP/tyrosine) => TMP/TPP (module M00127, partly present)]
1. Sulfur-carrier protein => Adenylyl-[sulfur-carrier protein]. Sulfur-carrier protein + ATP <=> Adenylyl-[sulfur-carrier protein] + Diphosphate (R07459, EC 2.7.7.73). Catalysed by sulfur carrier protein ThiS adenylyltransferase: moeB3 (PPM_3501).
2. Adenylyl-[sulfur-carrier protein] => Thiocarboxy-[sulfur-carrier protein]. [Enzyme]-S-sulfanylcysteine + Adenylyl-[sulfur-carrier protein] + Reduced acceptor <=> AMP + Thiocarboxy-[sulfur-carrier protein] + [Enzyme]-cysteine + Acceptor (R07461, EC 2.8.1.4). Catalysed by tRNA uracil 4-sulfurtransferase: thiI3 (PPM_3381).
3. New starting compound: L-Tyrosine => Iminoglycine. L-Tyrosine + S-Adenosyl-L-methionine + Reduced acceptor <=> Iminoglycine + 4-Cresol + 5'-Deoxyadenosine + L-Methionine + Acceptor (R10246, EC 4.1.99.19). Catalysed by 2-iminoacetate synthase: thiH (PPM_2869).
4. 1-Deoxy-D-xylulose 5-phosphate + Iminoglycine + Thiocarboxy-[sulfur-carrier protein] => 2-[(2R,5Z)-2-Carboxy-4-methylthiazol-5(2H)-ylidene]ethyl phosphate. 1-Deoxy-D-xylulose 5-phosphate + Iminoglycine + Thiocarboxy-[sulfur-carrier protein] <=> 2-[(2R,5Z)-2-Carboxy-4-methylthiazol-5(2H)-ylidene]ethyl phosphate + Sulfur-carrier protein + 2 H2O (R10247, EC 2.8.1.10). Catalysed by thiazole synthase: thiG1 (PPM_2605).
5. 2-[(2R,5Z)-2-Carboxy-4-methylthiazol-5(2H)-ylidene]ethyl phosphate <=> 2-(2-Carboxy-4-methylthiazol-5-yl)ethyl phosphate (R09977, EC 5.3.99.10). Catalysed by thiazole tautomerase (transcriptional regulator TenI): tenI (PPM_2608).
6. New starting compound: Aminoimidazole ribotide => 4-Amino-2-methyl-5-(phosphooxymethyl)pyrimidine. Aminoimidazole ribotide + S-Adenosyl-L-methionine <=> 4-Amino-2-methyl-5-(phosphooxymethyl)pyrimidine + 5'-Deoxyadenosine + L-Methionine + Formate + CO (R03472, EC 4.1.99.17). Catalysed by phosphomethylpyrimidine synthase: thiC (PPM_0741).
7. 4-Amino-2-methyl-5-(phosphooxymethyl)pyrimidine => 4-Amino-5-hydroxymethyl-2-methylpyrimidine diphosphate. Reaction R04509 (thiD1), as in step 3 of module M00899.
8. 4-Amino-5-hydroxymethyl-2-methylpyrimidine diphosphate + 2-(2-Carboxy-4-methylthiazol-5-yl)ethyl phosphate => Thiamin monophosphate. 4-Amino-5-hydroxymethyl-2-methylpyrimidine diphosphate + 2-(2-Carboxy-4-methylthiazol-5-yl)ethyl phosphate <=> Thiamin monophosphate + Diphosphate + CO2 (R10712, EC 2.5.1.3). Catalysed by thiamine-phosphate pyrophosphorylase: thiE.
9. Thiamin monophosphate => Thiamin diphosphate. Reaction R00617. No gene is listed for this step.

[Further reactions]
Glycine => Iminoglycine. Glycine + Oxygen <=> Iminoglycine + Hydrogen peroxide (R07463, EC 1.4.3.19). Catalysed by glycine oxidase: goxB (PPM_2607).
Thiamin monophosphate => Thiamine. Thiamin monophosphate + H2O <=> Thiamine + Orthophosphate (R02135, EC 3.1.3.1, 3.1.3.100). Catalysed by alkaline phosphatase: phoB1 (PPM_1284), phoB3 (PPM_2871); ribosome biogenesis GTPase / thiamine phosphate phosphatase: yloQ1 (PPM_1987), yloQ3 (PPM_3125).
Thiamine => Thiamin diphosphate. ATP + Thiamine <=> AMP + Thiamin diphosphate (R00619, EC 2.7.6.2). Catalysed by thiamine pyrophosphokinase: tpk1 (PPM_2601).
Thiamin diphosphate => Thiamin monophosphate. Thiamin diphosphate + H2O <=> Thiamin monophosphate + Orthophosphate (R00615, EC 3.6.1.-). Catalysed by ribosome biogenesis GTPase / thiamine phosphate phosphatase: yloQ1, yloQ3.
Thiamin diphosphate => Thiamin triphosphate. Thiamin diphosphate + ADP <=> Thiamin triphosphate + AMP (R11319, EC 2.7.4.3). Catalysed by adenylate kinase: adk (PPM_4433).
Thiamine => 4-Amino-5-hydroxymethyl-2-methylpyrimidine + 5-(2-Hydroxyethyl)-4-methylthiazole. Thiamine + H2O <=> 4-Amino-5-hydroxymethyl-2-methylpyrimidine + 5-(2-Hydroxyethyl)-4-methylthiazole + H+ (R02133, EC 3.5.99.2). Catalysed by thiaminase (transcriptional activator TenA): tenA (PPM_3946).
4-Amino-5-aminomethyl-2-methylpyrimidine => 4-Amino-5-hydroxymethyl-2-methylpyrimidine. 4-Amino-5-aminomethyl-2-methylpyrimidine + H2O <=> 4-Amino-5-hydroxymethyl-2-methylpyrimidine + Ammonia (R09993, EC 3.5.99.2). Catalysed by thiaminase (transcriptional activator TenA): tenA.
D-Glyceraldehyde 3-phosphate + Pyruvate => 1-Deoxy-D-xylulose 5-phosphate. Pyruvate + D-Glyceraldehyde 3-phosphate <=> 1-Deoxy-D-xylulose 5-phosphate + CO2 (R05636, EC 2.2.1.7). Catalysed by 1-deoxy-D-xylulose-5-phosphate synthase: dxs (PPM_3027).
[Enzyme]-cysteine + L-Cysteine => [Enzyme]-S-sulfanylcysteine. [Enzyme]-cysteine + L-Cysteine <=> [Enzyme]-S-sulfanylcysteine + L-Alanine (R07460, EC 2.8.1.7). Catalysed by cysteine desulfurase: nifS (PPM_2188), nifZ (PPM_3382), yrvO (PPM_3829).

[Modules complete in this genome]
Thiamine salvage pathway, HMP/HET => TMP (M00899)
